Lightreactions in an organism or community that the file does not name (part 11 of 45)
Subsystem of Model Exported from COBRA Toolbox (emilpaulitz/PCM), a genome-scale metabolic model of an organism or community that the file does not name. It holds 1506 reactions and 120 genes.

617. photosystem I (PSI_h_EXP_134), EC 1.97.1.12
   Oxidized ferredoxin + Photon + Reduced plastocyanin + 0.0101866 prot_G00054 + 0.0133628 prot_G00063 + 0.0144818 prot_G00197 + 0.00779213 prot_G00226 + 0.00905254 prot_G00259 + 0.0110078 prot_G00452 + 0.00904034 prot_G00745 + 0.00885587 prot_G01035 + 0.0137037 prot_G01172 + 0.0110085 prot_G01453 + 0.0500043 prot_G01560 + 0.0965432 prot_G01565 + 0.00296727 prot_P56768 + 0.00359532 prot_P56769 + 0.00648722 prot_P62090 -> Reduced ferredoxin + Oxidized plastocyanin  (chloroplast)
   Genes: ATIshikawa_CG10320 and ATIshikawa_CG10470 and ATIshikawa_1G12090 and ATIshikawa_1G17260 and ATIshikawa_1G37180 and ATIshikawa_1G38110 and ATIshikawa_1G51060 and ATIshikawa_2G45920 and ATIshikawa_3G25250 and ATIshikawa_4G20040 and ATIshikawa_4G36410 and ATIshikawa_5G62350 and AtCg00510 and AtCg00630 and AtCg01060

618. photosystem I (PSI_h_EXP_135), EC 1.97.1.12
   Oxidized ferredoxin + Photon + Reduced plastocyanin + 0.0101866 prot_G00054 + 0.0133628 prot_G00063 + 0.0144818 prot_G00197 + 0.00779213 prot_G00226 + 0.00905254 prot_G00259 + 0.0110078 prot_G00452 + 0.00904034 prot_G00745 + 0.00885587 prot_G01035 + 0.0137037 prot_G01172 + 0.0110085 prot_G01453 + 0.0965432 prot_G01565 + 0.0425739 prot_G01584 + 0.00296727 prot_P56768 + 0.00359532 prot_P56769 + 0.00648722 prot_P62090 -> Reduced ferredoxin + Oxidized plastocyanin  (chloroplast)
   Genes: ATIshikawa_CG10320 and ATIshikawa_CG10460 and ATIshikawa_1G12090 and ATIshikawa_1G17260 and ATIshikawa_1G37180 and ATIshikawa_1G38110 and ATIshikawa_1G51060 and ATIshikawa_2G45920 and ATIshikawa_3G25250 and ATIshikawa_4G20040 and ATIshikawa_4G36410 and ATIshikawa_5G62350 and AtCg00510 and AtCg00630 and AtCg01060

619. photosystem I (PSI_h_EXP_136), EC 1.97.1.12
   Oxidized ferredoxin + Photon + Reduced plastocyanin + 0.0101866 prot_G00054 + 0.0144818 prot_G00197 + 0.00779213 prot_G00226 + 0.00905254 prot_G00259 + 0.00908125 prot_G00364 + 0.0110078 prot_G00452 + 0.00900086 prot_G00552 + 0.01352 prot_G01166 + 0.0137037 prot_G01172 + 0.0110085 prot_G01453 + 0.0496691 prot_G01585 + 0.0374993 prot_G01682 + 0.00296727 prot_P56768 + 0.00359532 prot_P56769 + 0.00648722 prot_P62090 -> Reduced ferredoxin + Oxidized plastocyanin  (chloroplast)
   Genes: ATIshikawa_CG10810 and ATIshikawa_CG11060 and ATIshikawa_1G17260 and ATIshikawa_1G37180 and ATIshikawa_1G38110 and ATIshikawa_1G47890 and ATIshikawa_1G51060 and ATIshikawa_2G20310 and ATIshikawa_2G45920 and ATIshikawa_4G13100 and ATIshikawa_4G20040 and ATIshikawa_5G62350 and AtCg00510 and AtCg00630 and AtCg01060

620. photosystem I (PSI_h_EXP_137), EC 1.97.1.12
   Oxidized ferredoxin + Photon + Reduced plastocyanin + 0.0101866 prot_G00054 + 0.0144818 prot_G00197 + 0.00779213 prot_G00226 + 0.00905254 prot_G00259 + 0.00908125 prot_G00364 + 0.0110078 prot_G00452 + 0.00900086 prot_G00552 + 0.01352 prot_G01166 + 0.0137037 prot_G01172 + 0.0110085 prot_G01453 + 0.0496691 prot_G01585 + 0.0498457 prot_G01674 + 0.00296727 prot_P56768 + 0.00359532 prot_P56769 + 0.00648722 prot_P62090 -> Reduced ferredoxin + Oxidized plastocyanin  (chloroplast)
   Genes: ATIshikawa_CG10810 and ATIshikawa_CG10950 and ATIshikawa_1G17260 and ATIshikawa_1G37180 and ATIshikawa_1G38110 and ATIshikawa_1G47890 and ATIshikawa_1G51060 and ATIshikawa_2G20310 and ATIshikawa_2G45920 and ATIshikawa_4G13100 and ATIshikawa_4G20040 and ATIshikawa_5G62350 and AtCg00510 and AtCg00630 and AtCg01060

621. photosystem I (PSI_h_EXP_138), EC 1.97.1.12
   Oxidized ferredoxin + Photon + Reduced plastocyanin + 0.0101866 prot_G00054 + 0.0144818 prot_G00197 + 0.00779213 prot_G00226 + 0.00905254 prot_G00259 + 0.00908125 prot_G00364 + 0.0110078 prot_G00452 + 0.00900086 prot_G00552 + 0.01352 prot_G01166 + 0.0137037 prot_G01172 + 0.0110085 prot_G01453 + 0.0496691 prot_G01590 + 0.0374993 prot_G01682 + 0.00296727 prot_P56768 + 0.00359532 prot_P56769 + 0.00648722 prot_P62090 -> Reduced ferredoxin + Oxidized plastocyanin  (chloroplast)
   Genes: ATIshikawa_CG10660 and ATIshikawa_CG11060 and ATIshikawa_1G17260 and ATIshikawa_1G37180 and ATIshikawa_1G38110 and ATIshikawa_1G47890 and ATIshikawa_1G51060 and ATIshikawa_2G20310 and ATIshikawa_2G45920 and ATIshikawa_4G13100 and ATIshikawa_4G20040 and ATIshikawa_5G62350 and AtCg00510 and AtCg00630 and AtCg01060

622. photosystem I (PSI_h_EXP_139), EC 1.97.1.12
   Oxidized ferredoxin + Photon + Reduced plastocyanin + 0.0101866 prot_G00054 + 0.0144818 prot_G00197 + 0.00779213 prot_G00226 + 0.00905254 prot_G00259 + 0.00908125 prot_G00364 + 0.0110078 prot_G00452 + 0.00900086 prot_G00552 + 0.01352 prot_G01166 + 0.0137037 prot_G01172 + 0.0110085 prot_G01453 + 0.0496691 prot_G01585 + 0.0500043 prot_G01637 + 0.00296727 prot_P56768 + 0.00359532 prot_P56769 + 0.00648722 prot_P62090 -> Reduced ferredoxin + Oxidized plastocyanin  (chloroplast)
   Genes: ATIshikawa_CG10810 and ATIshikawa_CG10820 and ATIshikawa_1G17260 and ATIshikawa_1G37180 and ATIshikawa_1G38110 and ATIshikawa_1G47890 and ATIshikawa_1G51060 and ATIshikawa_2G20310 and ATIshikawa_2G45920 and ATIshikawa_4G13100 and ATIshikawa_4G20040 and ATIshikawa_5G62350 and AtCg00510 and AtCg00630 and AtCg01060

623. photosystem I (PSI_h_EXP_14), EC 1.97.1.12
   Oxidized ferredoxin + Photon + Reduced plastocyanin + 0.0101866 prot_G00054 + 0.0144818 prot_G00197 + 0.00779213 prot_G00226 + 0.00905254 prot_G00259 + 0.0110078 prot_G00452 + 0.00904034 prot_G00745 + 0.00885587 prot_G01035 + 0.01352 prot_G01166 + 0.0137037 prot_G01172 + 0.0110085 prot_G01453 + 0.0500043 prot_G01563 + 0.0496691 prot_G01590 + 0.00296727 prot_P56768 + 0.00359532 prot_P56769 + 0.00648722 prot_P62090 -> Reduced ferredoxin + Oxidized plastocyanin  (chloroplast)
   Genes: ATIshikawa_CG10660 and ATIshikawa_CG10670 and ATIshikawa_1G17260 and ATIshikawa_1G37180 and ATIshikawa_1G38110 and ATIshikawa_1G51060 and ATIshikawa_2G45920 and ATIshikawa_3G25250 and ATIshikawa_4G13100 and ATIshikawa_4G20040 and ATIshikawa_4G36410 and ATIshikawa_5G62350 and AtCg00510 and AtCg00630 and AtCg01060

624. photosystem I (PSI_h_EXP_140), EC 1.97.1.12
   Oxidized ferredoxin + Photon + Reduced plastocyanin + 0.0101866 prot_G00054 + 0.0144818 prot_G00197 + 0.00779213 prot_G00226 + 0.00905254 prot_G00259 + 0.00908125 prot_G00364 + 0.0110078 prot_G00452 + 0.00900086 prot_G00552 + 0.01352 prot_G01166 + 0.0137037 prot_G01172 + 0.0110085 prot_G01453 + 0.0496691 prot_G01590 + 0.0498457 prot_G01674 + 0.00296727 prot_P56768 + 0.00359532 prot_P56769 + 0.00648722 prot_P62090 -> Reduced ferredoxin + Oxidized plastocyanin  (chloroplast)
   Genes: ATIshikawa_CG10660 and ATIshikawa_CG10950 and ATIshikawa_1G17260 and ATIshikawa_1G37180 and ATIshikawa_1G38110 and ATIshikawa_1G47890 and ATIshikawa_1G51060 and ATIshikawa_2G20310 and ATIshikawa_2G45920 and ATIshikawa_4G13100 and ATIshikawa_4G20040 and ATIshikawa_5G62350 and AtCg00510 and AtCg00630 and AtCg01060

625. photosystem I (PSI_h_EXP_141), EC 1.97.1.12
   Oxidized ferredoxin + Photon + Reduced plastocyanin + 0.0101866 prot_G00054 + 0.0144818 prot_G00197 + 0.00779213 prot_G00226 + 0.00905254 prot_G00259 + 0.00908125 prot_G00364 + 0.0110078 prot_G00452 + 0.00900086 prot_G00552 + 0.01352 prot_G01166 + 0.0137037 prot_G01172 + 0.0110085 prot_G01453 + 0.0374993 prot_G01682 + 0.0496691 prot_G01710 + 0.00296727 prot_P56768 + 0.00359532 prot_P56769 + 0.00648722 prot_P62090 -> Reduced ferredoxin + Oxidized plastocyanin  (chloroplast)
   Genes: ATIshikawa_CG10530 and ATIshikawa_CG11060 and ATIshikawa_1G17260 and ATIshikawa_1G37180 and ATIshikawa_1G38110 and ATIshikawa_1G47890 and ATIshikawa_1G51060 and ATIshikawa_2G20310 and ATIshikawa_2G45920 and ATIshikawa_4G13100 and ATIshikawa_4G20040 and ATIshikawa_5G62350 and AtCg00510 and AtCg00630 and AtCg01060

626. photosystem I (PSI_h_EXP_142), EC 1.97.1.12
   Oxidized ferredoxin + Photon + Reduced plastocyanin + 0.0101866 prot_G00054 + 0.0144818 prot_G00197 + 0.00779213 prot_G00226 + 0.00905254 prot_G00259 + 0.00908125 prot_G00364 + 0.0110078 prot_G00452 + 0.00900086 prot_G00552 + 0.01352 prot_G01166 + 0.0137037 prot_G01172 + 0.0110085 prot_G01453 + 0.0425739 prot_G01584 + 0.0374993 prot_G01682 + 0.00296727 prot_P56768 + 0.00359532 prot_P56769 + 0.00648722 prot_P62090 -> Reduced ferredoxin + Oxidized plastocyanin  (chloroplast)
   Genes: ATIshikawa_CG10460 and ATIshikawa_CG11060 and ATIshikawa_1G17260 and ATIshikawa_1G37180 and ATIshikawa_1G38110 and ATIshikawa_1G47890 and ATIshikawa_1G51060 and ATIshikawa_2G20310 and ATIshikawa_2G45920 and ATIshikawa_4G13100 and ATIshikawa_4G20040 and ATIshikawa_5G62350 and AtCg00510 and AtCg00630 and AtCg01060

627. photosystem I (PSI_h_EXP_143), EC 1.97.1.12
   Oxidized ferredoxin + Photon + Reduced plastocyanin + 0.0101866 prot_G00054 + 0.0144818 prot_G00197 + 0.00779213 prot_G00226 + 0.00905254 prot_G00259 + 0.00908125 prot_G00364 + 0.0110078 prot_G00452 + 0.00900086 prot_G00552 + 0.01352 prot_G01166 + 0.0137037 prot_G01172 + 0.0110085 prot_G01453 + 0.0500043 prot_G01563 + 0.0496691 prot_G01585 + 0.00296727 prot_P56768 + 0.00359532 prot_P56769 + 0.00648722 prot_P62090 -> Reduced ferredoxin + Oxidized plastocyanin  (chloroplast)
   Genes: ATIshikawa_CG10670 and ATIshikawa_CG10810 and ATIshikawa_1G17260 and ATIshikawa_1G37180 and ATIshikawa_1G38110 and ATIshikawa_1G47890 and ATIshikawa_1G51060 and ATIshikawa_2G20310 and ATIshikawa_2G45920 and ATIshikawa_4G13100 and ATIshikawa_4G20040 and ATIshikawa_5G62350 and AtCg00510 and AtCg00630 and AtCg01060

628. photosystem I (PSI_h_EXP_144), EC 1.97.1.12
   Oxidized ferredoxin + Photon + Reduced plastocyanin + 0.0101866 prot_G00054 + 0.0144818 prot_G00197 + 0.00779213 prot_G00226 + 0.00905254 prot_G00259 + 0.00908125 prot_G00364 + 0.0110078 prot_G00452 + 0.00900086 prot_G00552 + 0.01352 prot_G01166 + 0.0137037 prot_G01172 + 0.0110085 prot_G01453 + 0.0496691 prot_G01590 + 0.0500043 prot_G01637 + 0.00296727 prot_P56768 + 0.00359532 prot_P56769 + 0.00648722 prot_P62090 -> Reduced ferredoxin + Oxidized plastocyanin  (chloroplast)
   Genes: ATIshikawa_CG10660 and ATIshikawa_CG10820 and ATIshikawa_1G17260 and ATIshikawa_1G37180 and ATIshikawa_1G38110 and ATIshikawa_1G47890 and ATIshikawa_1G51060 and ATIshikawa_2G20310 and ATIshikawa_2G45920 and ATIshikawa_4G13100 and ATIshikawa_4G20040 and ATIshikawa_5G62350 and AtCg00510 and AtCg00630 and AtCg01060

629. photosystem I (PSI_h_EXP_145), EC 1.97.1.12
   Oxidized ferredoxin + Photon + Reduced plastocyanin + 0.0101866 prot_G00054 + 0.0144818 prot_G00197 + 0.00779213 prot_G00226 + 0.00905254 prot_G00259 + 0.00908125 prot_G00364 + 0.0110078 prot_G00452 + 0.00900086 prot_G00552 + 0.01352 prot_G01166 + 0.0137037 prot_G01172 + 0.0110085 prot_G01453 + 0.0498457 prot_G01674 + 0.0496691 prot_G01710 + 0.00296727 prot_P56768 + 0.00359532 prot_P56769 + 0.00648722 prot_P62090 -> Reduced ferredoxin + Oxidized plastocyanin  (chloroplast)
   Genes: ATIshikawa_CG10530 and ATIshikawa_CG10950 and ATIshikawa_1G17260 and ATIshikawa_1G37180 and ATIshikawa_1G38110 and ATIshikawa_1G47890 and ATIshikawa_1G51060 and ATIshikawa_2G20310 and ATIshikawa_2G45920 and ATIshikawa_4G13100 and ATIshikawa_4G20040 and ATIshikawa_5G62350 and AtCg00510 and AtCg00630 and AtCg01060

630. photosystem I (PSI_h_EXP_146), EC 1.97.1.12
   Oxidized ferredoxin + Photon + Reduced plastocyanin + 0.0101866 prot_G00054 + 0.0144818 prot_G00197 + 0.00779213 prot_G00226 + 0.00905254 prot_G00259 + 0.00908125 prot_G00364 + 0.0110078 prot_G00452 + 0.00900086 prot_G00552 + 0.01352 prot_G01166 + 0.0137037 prot_G01172 + 0.0110085 prot_G01453 + 0.0425739 prot_G01584 + 0.0498457 prot_G01674 + 0.00296727 prot_P56768 + 0.00359532 prot_P56769 + 0.00648722 prot_P62090 -> Reduced ferredoxin + Oxidized plastocyanin  (chloroplast)
   Genes: ATIshikawa_CG10460 and ATIshikawa_CG10950 and ATIshikawa_1G17260 and ATIshikawa_1G37180 and ATIshikawa_1G38110 and ATIshikawa_1G47890 and ATIshikawa_1G51060 and ATIshikawa_2G20310 and ATIshikawa_2G45920 and ATIshikawa_4G13100 and ATIshikawa_4G20040 and ATIshikawa_5G62350 and AtCg00510 and AtCg00630 and AtCg01060

631. photosystem I (PSI_h_EXP_147), EC 1.97.1.12
   Oxidized ferredoxin + Photon + Reduced plastocyanin + 0.0101866 prot_G00054 + 0.0144818 prot_G00197 + 0.00779213 prot_G00226 + 0.00905254 prot_G00259 + 0.00908125 prot_G00364 + 0.0110078 prot_G00452 + 0.00900086 prot_G00552 + 0.01352 prot_G01166 + 0.0137037 prot_G01172 + 0.0110085 prot_G01453 + 0.0965432 prot_G01565 + 0.0374993 prot_G01682 + 0.00296727 prot_P56768 + 0.00359532 prot_P56769 + 0.00648722 prot_P62090 -> Reduced ferredoxin + Oxidized plastocyanin  (chloroplast)
   Genes: ATIshikawa_CG10320 and ATIshikawa_CG11060 and ATIshikawa_1G17260 and ATIshikawa_1G37180 and ATIshikawa_1G38110 and ATIshikawa_1G47890 and ATIshikawa_1G51060 and ATIshikawa_2G20310 and ATIshikawa_2G45920 and ATIshikawa_4G13100 and ATIshikawa_4G20040 and ATIshikawa_5G62350 and AtCg00510 and AtCg00630 and AtCg01060

632. photosystem I (PSI_h_EXP_148), EC 1.97.1.12
   Oxidized ferredoxin + Photon + Reduced plastocyanin + 0.0101866 prot_G00054 + 0.0144818 prot_G00197 + 0.00779213 prot_G00226 + 0.00905254 prot_G00259 + 0.00908125 prot_G00364 + 0.0110078 prot_G00452 + 0.00900086 prot_G00552 + 0.01352 prot_G01166 + 0.0137037 prot_G01172 + 0.0110085 prot_G01453 + 0.0496691 prot_G01585 + 0.0500043 prot_G01712 + 0.00296727 prot_P56768 + 0.00359532 prot_P56769 + 0.00648722 prot_P62090 -> Reduced ferredoxin + Oxidized plastocyanin  (chloroplast)
   Genes: ATIshikawa_CG10540 and ATIshikawa_CG10810 and ATIshikawa_1G17260 and ATIshikawa_1G37180 and ATIshikawa_1G38110 and ATIshikawa_1G47890 and ATIshikawa_1G51060 and ATIshikawa_2G20310 and ATIshikawa_2G45920 and ATIshikawa_4G13100 and ATIshikawa_4G20040 and ATIshikawa_5G62350 and AtCg00510 and AtCg00630 and AtCg01060

633. photosystem I (PSI_h_EXP_149), EC 1.97.1.12
   Oxidized ferredoxin + Photon + Reduced plastocyanin + 0.0101866 prot_G00054 + 0.0144818 prot_G00197 + 0.00779213 prot_G00226 + 0.00905254 prot_G00259 + 0.00908125 prot_G00364 + 0.0110078 prot_G00452 + 0.00900086 prot_G00552 + 0.01352 prot_G01166 + 0.0137037 prot_G01172 + 0.0110085 prot_G01453 + 0.0500043 prot_G01637 + 0.0496691 prot_G01710 + 0.00296727 prot_P56768 + 0.00359532 prot_P56769 + 0.00648722 prot_P62090 -> Reduced ferredoxin + Oxidized plastocyanin  (chloroplast)
   Genes: ATIshikawa_CG10530 and ATIshikawa_CG10820 and ATIshikawa_1G17260 and ATIshikawa_1G37180 and ATIshikawa_1G38110 and ATIshikawa_1G47890 and ATIshikawa_1G51060 and ATIshikawa_2G20310 and ATIshikawa_2G45920 and ATIshikawa_4G13100 and ATIshikawa_4G20040 and ATIshikawa_5G62350 and AtCg00510 and AtCg00630 and AtCg01060

634. photosystem I (PSI_h_EXP_15), EC 1.97.1.12
   Oxidized ferredoxin + Photon + Reduced plastocyanin + 0.0101866 prot_G00054 + 0.0144818 prot_G00197 + 0.00779213 prot_G00226 + 0.00905254 prot_G00259 + 0.0110078 prot_G00452 + 0.00904034 prot_G00745 + 0.00885587 prot_G01035 + 0.01352 prot_G01166 + 0.0137037 prot_G01172 + 0.0110085 prot_G01453 + 0.0500043 prot_G01560 + 0.0496691 prot_G01585 + 0.00296727 prot_P56768 + 0.00359532 prot_P56769 + 0.00648722 prot_P62090 -> Reduced ferredoxin + Oxidized plastocyanin  (chloroplast)
   Genes: ATIshikawa_CG10470 and ATIshikawa_CG10810 and ATIshikawa_1G17260 and ATIshikawa_1G37180 and ATIshikawa_1G38110 and ATIshikawa_1G51060 and ATIshikawa_2G45920 and ATIshikawa_3G25250 and ATIshikawa_4G13100 and ATIshikawa_4G20040 and ATIshikawa_4G36410 and ATIshikawa_5G62350 and AtCg00510 and AtCg00630 and AtCg01060

635. photosystem I (PSI_h_EXP_150), EC 1.97.1.12
   Oxidized ferredoxin + Photon + Reduced plastocyanin + 0.0101866 prot_G00054 + 0.0144818 prot_G00197 + 0.00779213 prot_G00226 + 0.00905254 prot_G00259 + 0.00908125 prot_G00364 + 0.0110078 prot_G00452 + 0.00900086 prot_G00552 + 0.01352 prot_G01166 + 0.0137037 prot_G01172 + 0.0110085 prot_G01453 + 0.0500043 prot_G01563 + 0.0496691 prot_G01590 + 0.00296727 prot_P56768 + 0.00359532 prot_P56769 + 0.00648722 prot_P62090 -> Reduced ferredoxin + Oxidized plastocyanin  (chloroplast)
   Genes: ATIshikawa_CG10660 and ATIshikawa_CG10670 and ATIshikawa_1G17260 and ATIshikawa_1G37180 and ATIshikawa_1G38110 and ATIshikawa_1G47890 and ATIshikawa_1G51060 and ATIshikawa_2G20310 and ATIshikawa_2G45920 and ATIshikawa_4G13100 and ATIshikawa_4G20040 and ATIshikawa_5G62350 and AtCg00510 and AtCg00630 and AtCg01060

636. photosystem I (PSI_h_EXP_151), EC 1.97.1.12
   Oxidized ferredoxin + Photon + Reduced plastocyanin + 0.0101866 prot_G00054 + 0.0144818 prot_G00197 + 0.00779213 prot_G00226 + 0.00905254 prot_G00259 + 0.00908125 prot_G00364 + 0.0110078 prot_G00452 + 0.00900086 prot_G00552 + 0.01352 prot_G01166 + 0.0137037 prot_G01172 + 0.0110085 prot_G01453 + 0.0500043 prot_G01560 + 0.0496691 prot_G01585 + 0.00296727 prot_P56768 + 0.00359532 prot_P56769 + 0.00648722 prot_P62090 -> Reduced ferredoxin + Oxidized plastocyanin  (chloroplast)
   Genes: ATIshikawa_CG10470 and ATIshikawa_CG10810 and ATIshikawa_1G17260 and ATIshikawa_1G37180 and ATIshikawa_1G38110 and ATIshikawa_1G47890 and ATIshikawa_1G51060 and ATIshikawa_2G20310 and ATIshikawa_2G45920 and ATIshikawa_4G13100 and ATIshikawa_4G20040 and ATIshikawa_5G62350 and AtCg00510 and AtCg00630 and AtCg01060

637. photosystem I (PSI_h_EXP_152), EC 1.97.1.12
   Oxidized ferredoxin + Photon + Reduced plastocyanin + 0.0101866 prot_G00054 + 0.0144818 prot_G00197 + 0.00779213 prot_G00226 + 0.00905254 prot_G00259 + 0.00908125 prot_G00364 + 0.0110078 prot_G00452 + 0.00900086 prot_G00552 + 0.01352 prot_G01166 + 0.0137037 prot_G01172 + 0.0110085 prot_G01453 + 0.0425739 prot_G01584 + 0.0500043 prot_G01637 + 0.00296727 prot_P56768 + 0.00359532 prot_P56769 + 0.00648722 prot_P62090 -> Reduced ferredoxin + Oxidized plastocyanin  (chloroplast)
   Genes: ATIshikawa_CG10460 and ATIshikawa_CG10820 and ATIshikawa_1G17260 and ATIshikawa_1G37180 and ATIshikawa_1G38110 and ATIshikawa_1G47890 and ATIshikawa_1G51060 and ATIshikawa_2G20310 and ATIshikawa_2G45920 and ATIshikawa_4G13100 and ATIshikawa_4G20040 and ATIshikawa_5G62350 and AtCg00510 and AtCg00630 and AtCg01060

638. photosystem I (PSI_h_EXP_153), EC 1.97.1.12
   Oxidized ferredoxin + Photon + Reduced plastocyanin + 0.0101866 prot_G00054 + 0.0144818 prot_G00197 + 0.00779213 prot_G00226 + 0.00905254 prot_G00259 + 0.00908125 prot_G00364 + 0.0110078 prot_G00452 + 0.00900086 prot_G00552 + 0.01352 prot_G01166 + 0.0137037 prot_G01172 + 0.0110085 prot_G01453 + 0.0965432 prot_G01565 + 0.0498457 prot_G01674 + 0.00296727 prot_P56768 + 0.00359532 prot_P56769 + 0.00648722 prot_P62090 -> Reduced ferredoxin + Oxidized plastocyanin  (chloroplast)
   Genes: ATIshikawa_CG10320 and ATIshikawa_CG10950 and ATIshikawa_1G17260 and ATIshikawa_1G37180 and ATIshikawa_1G38110 and ATIshikawa_1G47890 and ATIshikawa_1G51060 and ATIshikawa_2G20310 and ATIshikawa_2G45920 and ATIshikawa_4G13100 and ATIshikawa_4G20040 and ATIshikawa_5G62350 and AtCg00510 and AtCg00630 and AtCg01060

639. photosystem I (PSI_h_EXP_154), EC 1.97.1.12
   Oxidized ferredoxin + Photon + Reduced plastocyanin + 0.0101866 prot_G00054 + 0.0144818 prot_G00197 + 0.00779213 prot_G00226 + 0.00905254 prot_G00259 + 0.00908125 prot_G00364 + 0.0110078 prot_G00452 + 0.00900086 prot_G00552 + 0.01352 prot_G01166 + 0.0137037 prot_G01172 + 0.0110085 prot_G01453 + 0.0496691 prot_G01590 + 0.0500043 prot_G01712 + 0.00296727 prot_P56768 + 0.00359532 prot_P56769 + 0.00648722 prot_P62090 -> Reduced ferredoxin + Oxidized plastocyanin  (chloroplast)
   Genes: ATIshikawa_CG10540 and ATIshikawa_CG10660 and ATIshikawa_1G17260 and ATIshikawa_1G37180 and ATIshikawa_1G38110 and ATIshikawa_1G47890 and ATIshikawa_1G51060 and ATIshikawa_2G20310 and ATIshikawa_2G45920 and ATIshikawa_4G13100 and ATIshikawa_4G20040 and ATIshikawa_5G62350 and AtCg00510 and AtCg00630 and AtCg01060

640. photosystem I (PSI_h_EXP_155), EC 1.97.1.12
   Oxidized ferredoxin + Photon + Reduced plastocyanin + 0.0101866 prot_G00054 + 0.0144818 prot_G00197 + 0.00779213 prot_G00226 + 0.00905254 prot_G00259 + 0.00908125 prot_G00364 + 0.0110078 prot_G00452 + 0.00900086 prot_G00552 + 0.01352 prot_G01166 + 0.0137037 prot_G01172 + 0.0110085 prot_G01453 + 0.0500043 prot_G01563 + 0.0496691 prot_G01710 + 0.00296727 prot_P56768 + 0.00359532 prot_P56769 + 0.00648722 prot_P62090 -> Reduced ferredoxin + Oxidized plastocyanin  (chloroplast)
   Genes: ATIshikawa_CG10530 and ATIshikawa_CG10670 and ATIshikawa_1G17260 and ATIshikawa_1G37180 and ATIshikawa_1G38110 and ATIshikawa_1G47890 and ATIshikawa_1G51060 and ATIshikawa_2G20310 and ATIshikawa_2G45920 and ATIshikawa_4G13100 and ATIshikawa_4G20040 and ATIshikawa_5G62350 and AtCg00510 and AtCg00630 and AtCg01060

641. photosystem I (PSI_h_EXP_156), EC 1.97.1.12
   Oxidized ferredoxin + Photon + Reduced plastocyanin + 0.0101866 prot_G00054 + 0.0144818 prot_G00197 + 0.00779213 prot_G00226 + 0.00905254 prot_G00259 + 0.00908125 prot_G00364 + 0.0110078 prot_G00452 + 0.00900086 prot_G00552 + 0.01352 prot_G01166 + 0.0137037 prot_G01172 + 0.0110085 prot_G01453 + 0.0965432 prot_G01565 + 0.0500043 prot_G01637 + 0.00296727 prot_P56768 + 0.00359532 prot_P56769 + 0.00648722 prot_P62090 -> Reduced ferredoxin + Oxidized plastocyanin  (chloroplast)
   Genes: ATIshikawa_CG10320 and ATIshikawa_CG10820 and ATIshikawa_1G17260 and ATIshikawa_1G37180 and ATIshikawa_1G38110 and ATIshikawa_1G47890 and ATIshikawa_1G51060 and ATIshikawa_2G20310 and ATIshikawa_2G45920 and ATIshikawa_4G13100 and ATIshikawa_4G20040 and ATIshikawa_5G62350 and AtCg00510 and AtCg00630 and AtCg01060

642. photosystem I (PSI_h_EXP_157), EC 1.97.1.12
   Oxidized ferredoxin + Photon + Reduced plastocyanin + 0.0101866 prot_G00054 + 0.0144818 prot_G00197 + 0.00779213 prot_G00226 + 0.00905254 prot_G00259 + 0.00908125 prot_G00364 + 0.0110078 prot_G00452 + 0.00900086 prot_G00552 + 0.01352 prot_G01166 + 0.0137037 prot_G01172 + 0.0110085 prot_G01453 + 0.0500043 prot_G01560 + 0.0496691 prot_G01590 + 0.00296727 prot_P56768 + 0.00359532 prot_P56769 + 0.00648722 prot_P62090 -> Reduced ferredoxin + Oxidized plastocyanin  (chloroplast)
   Genes: ATIshikawa_CG10470 and ATIshikawa_CG10660 and ATIshikawa_1G17260 and ATIshikawa_1G37180 and ATIshikawa_1G38110 and ATIshikawa_1G47890 and ATIshikawa_1G51060 and ATIshikawa_2G20310 and ATIshikawa_2G45920 and ATIshikawa_4G13100 and ATIshikawa_4G20040 and ATIshikawa_5G62350 and AtCg00510 and AtCg00630 and AtCg01060

643. photosystem I (PSI_h_EXP_158), EC 1.97.1.12
   Oxidized ferredoxin + Photon + Reduced plastocyanin + 0.0101866 prot_G00054 + 0.0144818 prot_G00197 + 0.00779213 prot_G00226 + 0.00905254 prot_G00259 + 0.00908125 prot_G00364 + 0.0110078 prot_G00452 + 0.00900086 prot_G00552 + 0.01352 prot_G01166 + 0.0137037 prot_G01172 + 0.0110085 prot_G01453 + 0.0500043 prot_G01563 + 0.0425739 prot_G01584 + 0.00296727 prot_P56768 + 0.00359532 prot_P56769 + 0.00648722 prot_P62090 -> Reduced ferredoxin + Oxidized plastocyanin  (chloroplast)
   Genes: ATIshikawa_CG10460 and ATIshikawa_CG10670 and ATIshikawa_1G17260 and ATIshikawa_1G37180 and ATIshikawa_1G38110 and ATIshikawa_1G47890 and ATIshikawa_1G51060 and ATIshikawa_2G20310 and ATIshikawa_2G45920 and ATIshikawa_4G13100 and ATIshikawa_4G20040 and ATIshikawa_5G62350 and AtCg00510 and AtCg00630 and AtCg01060

644. photosystem I (PSI_h_EXP_159), EC 1.97.1.12
   Oxidized ferredoxin + Photon + Reduced plastocyanin + 0.0101866 prot_G00054 + 0.0144818 prot_G00197 + 0.00779213 prot_G00226 + 0.00905254 prot_G00259 + 0.00908125 prot_G00364 + 0.0110078 prot_G00452 + 0.00900086 prot_G00552 + 0.01352 prot_G01166 + 0.0137037 prot_G01172 + 0.0110085 prot_G01453 + 0.0965432 prot_G01565 + 0.0496691 prot_G01585 + 0.00296727 prot_P56768 + 0.00359532 prot_P56769 + 0.00648722 prot_P62090 -> Reduced ferredoxin + Oxidized plastocyanin  (chloroplast)
   Genes: ATIshikawa_CG10320 and ATIshikawa_CG10810 and ATIshikawa_1G17260 and ATIshikawa_1G37180 and ATIshikawa_1G38110 and ATIshikawa_1G47890 and ATIshikawa_1G51060 and ATIshikawa_2G20310 and ATIshikawa_2G45920 and ATIshikawa_4G13100 and ATIshikawa_4G20040 and ATIshikawa_5G62350 and AtCg00510 and AtCg00630 and AtCg01060

645. photosystem I (PSI_h_EXP_16), EC 1.97.1.12
   Oxidized ferredoxin + Photon + Reduced plastocyanin + 0.0101866 prot_G00054 + 0.0144818 prot_G00197 + 0.00779213 prot_G00226 + 0.00905254 prot_G00259 + 0.0110078 prot_G00452 + 0.00904034 prot_G00745 + 0.00885587 prot_G01035 + 0.01352 prot_G01166 + 0.0137037 prot_G01172 + 0.0110085 prot_G01453 + 0.0425739 prot_G01584 + 0.0500043 prot_G01637 + 0.00296727 prot_P56768 + 0.00359532 prot_P56769 + 0.00648722 prot_P62090 -> Reduced ferredoxin + Oxidized plastocyanin  (chloroplast)
   Genes: ATIshikawa_CG10460 and ATIshikawa_CG10820 and ATIshikawa_1G17260 and ATIshikawa_1G37180 and ATIshikawa_1G38110 and ATIshikawa_1G51060 and ATIshikawa_2G45920 and ATIshikawa_3G25250 and ATIshikawa_4G13100 and ATIshikawa_4G20040 and ATIshikawa_4G36410 and ATIshikawa_5G62350 and AtCg00510 and AtCg00630 and AtCg01060

646. photosystem I (PSI_h_EXP_160), EC 1.97.1.12
   Oxidized ferredoxin + Photon + Reduced plastocyanin + 0.0101866 prot_G00054 + 0.0144818 prot_G00197 + 0.00779213 prot_G00226 + 0.00905254 prot_G00259 + 0.00908125 prot_G00364 + 0.0110078 prot_G00452 + 0.00900086 prot_G00552 + 0.01352 prot_G01166 + 0.0137037 prot_G01172 + 0.0110085 prot_G01453 + 0.0496691 prot_G01710 + 0.0500043 prot_G01712 + 0.00296727 prot_P56768 + 0.00359532 prot_P56769 + 0.00648722 prot_P62090 -> Reduced ferredoxin + Oxidized plastocyanin  (chloroplast)
   Genes: ATIshikawa_CG10530 and ATIshikawa_CG10540 and ATIshikawa_1G17260 and ATIshikawa_1G37180 and ATIshikawa_1G38110 and ATIshikawa_1G47890 and ATIshikawa_1G51060 and ATIshikawa_2G20310 and ATIshikawa_2G45920 and ATIshikawa_4G13100 and ATIshikawa_4G20040 and ATIshikawa_5G62350 and AtCg00510 and AtCg00630 and AtCg01060

647. photosystem I (PSI_h_EXP_161), EC 1.97.1.12
   Oxidized ferredoxin + Photon + Reduced plastocyanin + 0.0101866 prot_G00054 + 0.0144818 prot_G00197 + 0.00779213 prot_G00226 + 0.00905254 prot_G00259 + 0.00908125 prot_G00364 + 0.0110078 prot_G00452 + 0.00900086 prot_G00552 + 0.01352 prot_G01166 + 0.0137037 prot_G01172 + 0.0110085 prot_G01453 + 0.0500043 prot_G01560 + 0.0496691 prot_G01710 + 0.00296727 prot_P56768 + 0.00359532 prot_P56769 + 0.00648722 prot_P62090 -> Reduced ferredoxin + Oxidized plastocyanin  (chloroplast)
   Genes: ATIshikawa_CG10470 and ATIshikawa_CG10530 and ATIshikawa_1G17260 and ATIshikawa_1G37180 and ATIshikawa_1G38110 and ATIshikawa_1G47890 and ATIshikawa_1G51060 and ATIshikawa_2G20310 and ATIshikawa_2G45920 and ATIshikawa_4G13100 and ATIshikawa_4G20040 and ATIshikawa_5G62350 and AtCg00510 and AtCg00630 and AtCg01060

648. photosystem I (PSI_h_EXP_162), EC 1.97.1.12
   Oxidized ferredoxin + Photon + Reduced plastocyanin + 0.0101866 prot_G00054 + 0.0144818 prot_G00197 + 0.00779213 prot_G00226 + 0.00905254 prot_G00259 + 0.00908125 prot_G00364 + 0.0110078 prot_G00452 + 0.00900086 prot_G00552 + 0.01352 prot_G01166 + 0.0137037 prot_G01172 + 0.0110085 prot_G01453 + 0.0425739 prot_G01584 + 0.0500043 prot_G01712 + 0.00296727 prot_P56768 + 0.00359532 prot_P56769 + 0.00648722 prot_P62090 -> Reduced ferredoxin + Oxidized plastocyanin  (chloroplast)
   Genes: ATIshikawa_CG10460 and ATIshikawa_CG10540 and ATIshikawa_1G17260 and ATIshikawa_1G37180 and ATIshikawa_1G38110 and ATIshikawa_1G47890 and ATIshikawa_1G51060 and ATIshikawa_2G20310 and ATIshikawa_2G45920 and ATIshikawa_4G13100 and ATIshikawa_4G20040 and ATIshikawa_5G62350 and AtCg00510 and AtCg00630 and AtCg01060

649. photosystem I (PSI_h_EXP_163), EC 1.97.1.12
   Oxidized ferredoxin + Photon + Reduced plastocyanin + 0.0101866 prot_G00054 + 0.0144818 prot_G00197 + 0.00779213 prot_G00226 + 0.00905254 prot_G00259 + 0.00908125 prot_G00364 + 0.0110078 prot_G00452 + 0.00900086 prot_G00552 + 0.01352 prot_G01166 + 0.0137037 prot_G01172 + 0.0110085 prot_G01453 + 0.0500043 prot_G01563 + 0.0965432 prot_G01565 + 0.00296727 prot_P56768 + 0.00359532 prot_P56769 + 0.00648722 prot_P62090 -> Reduced ferredoxin + Oxidized plastocyanin  (chloroplast)
   Genes: ATIshikawa_CG10320 and ATIshikawa_CG10670 and ATIshikawa_1G17260 and ATIshikawa_1G37180 and ATIshikawa_1G38110 and ATIshikawa_1G47890 and ATIshikawa_1G51060 and ATIshikawa_2G20310 and ATIshikawa_2G45920 and ATIshikawa_4G13100 and ATIshikawa_4G20040 and ATIshikawa_5G62350 and AtCg00510 and AtCg00630 and AtCg01060

650. photosystem I (PSI_h_EXP_164), EC 1.97.1.12
   Oxidized ferredoxin + Photon + Reduced plastocyanin + 0.0101866 prot_G00054 + 0.0144818 prot_G00197 + 0.00779213 prot_G00226 + 0.00905254 prot_G00259 + 0.00908125 prot_G00364 + 0.0110078 prot_G00452 + 0.00900086 prot_G00552 + 0.01352 prot_G01166 + 0.0137037 prot_G01172 + 0.0110085 prot_G01453 + 0.0965432 prot_G01565 + 0.0496691 prot_G01590 + 0.00296727 prot_P56768 + 0.00359532 prot_P56769 + 0.00648722 prot_P62090 -> Reduced ferredoxin + Oxidized plastocyanin  (chloroplast)
   Genes: ATIshikawa_CG10320 and ATIshikawa_CG10660 and ATIshikawa_1G17260 and ATIshikawa_1G37180 and ATIshikawa_1G38110 and ATIshikawa_1G47890 and ATIshikawa_1G51060 and ATIshikawa_2G20310 and ATIshikawa_2G45920 and ATIshikawa_4G13100 and ATIshikawa_4G20040 and ATIshikawa_5G62350 and AtCg00510 and AtCg00630 and AtCg01060

651. photosystem I (PSI_h_EXP_165), EC 1.97.1.12
   Oxidized ferredoxin + Photon + Reduced plastocyanin + 0.0101866 prot_G00054 + 0.0144818 prot_G00197 + 0.00779213 prot_G00226 + 0.00905254 prot_G00259 + 0.00908125 prot_G00364 + 0.0110078 prot_G00452 + 0.00900086 prot_G00552 + 0.01352 prot_G01166 + 0.0137037 prot_G01172 + 0.0110085 prot_G01453 + 0.0500043 prot_G01560 + 0.0425739 prot_G01584 + 0.00296727 prot_P56768 + 0.00359532 prot_P56769 + 0.00648722 prot_P62090 -> Reduced ferredoxin + Oxidized plastocyanin  (chloroplast)
   Genes: ATIshikawa_CG10460 and ATIshikawa_CG10470 and ATIshikawa_1G17260 and ATIshikawa_1G37180 and ATIshikawa_1G38110 and ATIshikawa_1G47890 and ATIshikawa_1G51060 and ATIshikawa_2G20310 and ATIshikawa_2G45920 and ATIshikawa_4G13100 and ATIshikawa_4G20040 and ATIshikawa_5G62350 and AtCg00510 and AtCg00630 and AtCg01060

652. photosystem I (PSI_h_EXP_166), EC 1.97.1.12
   Oxidized ferredoxin + Photon + Reduced plastocyanin + 0.0101866 prot_G00054 + 0.0144818 prot_G00197 + 0.00779213 prot_G00226 + 0.00905254 prot_G00259 + 0.00908125 prot_G00364 + 0.0110078 prot_G00452 + 0.00900086 prot_G00552 + 0.01352 prot_G01166 + 0.0137037 prot_G01172 + 0.0110085 prot_G01453 + 0.0965432 prot_G01565 + 0.0500043 prot_G01712 + 0.00296727 prot_P56768 + 0.00359532 prot_P56769 + 0.00648722 prot_P62090 -> Reduced ferredoxin + Oxidized plastocyanin  (chloroplast)
   Genes: ATIshikawa_CG10320 and ATIshikawa_CG10540 and ATIshikawa_1G17260 and ATIshikawa_1G37180 and ATIshikawa_1G38110 and ATIshikawa_1G47890 and ATIshikawa_1G51060 and ATIshikawa_2G20310 and ATIshikawa_2G45920 and ATIshikawa_4G13100 and ATIshikawa_4G20040 and ATIshikawa_5G62350 and AtCg00510 and AtCg00630 and AtCg01060

653. photosystem I (PSI_h_EXP_167), EC 1.97.1.12
   Oxidized ferredoxin + Photon + Reduced plastocyanin + 0.0101866 prot_G00054 + 0.0144818 prot_G00197 + 0.00779213 prot_G00226 + 0.00905254 prot_G00259 + 0.00908125 prot_G00364 + 0.0110078 prot_G00452 + 0.00900086 prot_G00552 + 0.01352 prot_G01166 + 0.0137037 prot_G01172 + 0.0110085 prot_G01453 + 0.0965432 prot_G01565 + 0.0496691 prot_G01710 + 0.00296727 prot_P56768 + 0.00359532 prot_P56769 + 0.00648722 prot_P62090 -> Reduced ferredoxin + Oxidized plastocyanin  (chloroplast)
   Genes: ATIshikawa_CG10320 and ATIshikawa_CG10530 and ATIshikawa_1G17260 and ATIshikawa_1G37180 and ATIshikawa_1G38110 and ATIshikawa_1G47890 and ATIshikawa_1G51060 and ATIshikawa_2G20310 and ATIshikawa_2G45920 and ATIshikawa_4G13100 and ATIshikawa_4G20040 and ATIshikawa_5G62350 and AtCg00510 and AtCg00630 and AtCg01060

654. photosystem I (PSI_h_EXP_168), EC 1.97.1.12
   Oxidized ferredoxin + Photon + Reduced plastocyanin + 0.0101866 prot_G00054 + 0.0144818 prot_G00197 + 0.00779213 prot_G00226 + 0.00905254 prot_G00259 + 0.00908125 prot_G00364 + 0.0110078 prot_G00452 + 0.00900086 prot_G00552 + 0.01352 prot_G01166 + 0.0137037 prot_G01172 + 0.0110085 prot_G01453 + 0.0500043 prot_G01560 + 0.0965432 prot_G01565 + 0.00296727 prot_P56768 + 0.00359532 prot_P56769 + 0.00648722 prot_P62090 -> Reduced ferredoxin + Oxidized plastocyanin  (chloroplast)
   Genes: ATIshikawa_CG10320 and ATIshikawa_CG10470 and ATIshikawa_1G17260 and ATIshikawa_1G37180 and ATIshikawa_1G38110 and ATIshikawa_1G47890 and ATIshikawa_1G51060 and ATIshikawa_2G20310 and ATIshikawa_2G45920 and ATIshikawa_4G13100 and ATIshikawa_4G20040 and ATIshikawa_5G62350 and AtCg00510 and AtCg00630 and AtCg01060

655. photosystem I (PSI_h_EXP_169), EC 1.97.1.12
   Oxidized ferredoxin + Photon + Reduced plastocyanin + 0.0101866 prot_G00054 + 0.0144818 prot_G00197 + 0.00779213 prot_G00226 + 0.00905254 prot_G00259 + 0.00908125 prot_G00364 + 0.0110078 prot_G00452 + 0.00900086 prot_G00552 + 0.01352 prot_G01166 + 0.0137037 prot_G01172 + 0.0110085 prot_G01453 + 0.0965432 prot_G01565 + 0.0425739 prot_G01584 + 0.00296727 prot_P56768 + 0.00359532 prot_P56769 + 0.00648722 prot_P62090 -> Reduced ferredoxin + Oxidized plastocyanin  (chloroplast)
   Genes: ATIshikawa_CG10320 and ATIshikawa_CG10460 and ATIshikawa_1G17260 and ATIshikawa_1G37180 and ATIshikawa_1G38110 and ATIshikawa_1G47890 and ATIshikawa_1G51060 and ATIshikawa_2G20310 and ATIshikawa_2G45920 and ATIshikawa_4G13100 and ATIshikawa_4G20040 and ATIshikawa_5G62350 and AtCg00510 and AtCg00630 and AtCg01060

656. photosystem I (PSI_h_EXP_17), EC 1.97.1.12
   Oxidized ferredoxin + Photon + Reduced plastocyanin + 0.0101866 prot_G00054 + 0.0144818 prot_G00197 + 0.00779213 prot_G00226 + 0.00905254 prot_G00259 + 0.0110078 prot_G00452 + 0.00904034 prot_G00745 + 0.00885587 prot_G01035 + 0.01352 prot_G01166 + 0.0137037 prot_G01172 + 0.0110085 prot_G01453 + 0.0965432 prot_G01565 + 0.0498457 prot_G01674 + 0.00296727 prot_P56768 + 0.00359532 prot_P56769 + 0.00648722 prot_P62090 -> Reduced ferredoxin + Oxidized plastocyanin  (chloroplast)
   Genes: ATIshikawa_CG10320 and ATIshikawa_CG10950 and ATIshikawa_1G17260 and ATIshikawa_1G37180 and ATIshikawa_1G38110 and ATIshikawa_1G51060 and ATIshikawa_2G45920 and ATIshikawa_3G25250 and ATIshikawa_4G13100 and ATIshikawa_4G20040 and ATIshikawa_4G36410 and ATIshikawa_5G62350 and AtCg00510 and AtCg00630 and AtCg01060

657. photosystem I (PSI_h_EXP_170), EC 1.97.1.12
   Oxidized ferredoxin + Photon + Reduced plastocyanin + 0.0101866 prot_G00054 + 0.0133628 prot_G00063 + 0.0144818 prot_G00197 + 0.00779213 prot_G00226 + 0.00905254 prot_G00259 + 0.00908125 prot_G00364 + 0.0110078 prot_G00452 + 0.00885587 prot_G01035 + 0.0137037 prot_G01172 + 0.0110085 prot_G01453 + 0.0496691 prot_G01585 + 0.0374993 prot_G01682 + 0.00296727 prot_P56768 + 0.00359532 prot_P56769 + 0.00648722 prot_P62090 -> Reduced ferredoxin + Oxidized plastocyanin  (chloroplast)
   Genes: ATIshikawa_CG10810 and ATIshikawa_CG11060 and ATIshikawa_1G12090 and ATIshikawa_1G17260 and ATIshikawa_1G37180 and ATIshikawa_1G38110 and ATIshikawa_1G47890 and ATIshikawa_1G51060 and ATIshikawa_2G45920 and ATIshikawa_4G20040 and ATIshikawa_4G36410 and ATIshikawa_5G62350 and AtCg00510 and AtCg00630 and AtCg01060

658. photosystem I (PSI_h_EXP_171), EC 1.97.1.12
   Oxidized ferredoxin + Photon + Reduced plastocyanin + 0.0101866 prot_G00054 + 0.0133628 prot_G00063 + 0.0144818 prot_G00197 + 0.00779213 prot_G00226 + 0.00905254 prot_G00259 + 0.00908125 prot_G00364 + 0.0110078 prot_G00452 + 0.00885587 prot_G01035 + 0.0137037 prot_G01172 + 0.0110085 prot_G01453 + 0.0496691 prot_G01585 + 0.0498457 prot_G01674 + 0.00296727 prot_P56768 + 0.00359532 prot_P56769 + 0.00648722 prot_P62090 -> Reduced ferredoxin + Oxidized plastocyanin  (chloroplast)
   Genes: ATIshikawa_CG10810 and ATIshikawa_CG10950 and ATIshikawa_1G12090 and ATIshikawa_1G17260 and ATIshikawa_1G37180 and ATIshikawa_1G38110 and ATIshikawa_1G47890 and ATIshikawa_1G51060 and ATIshikawa_2G45920 and ATIshikawa_4G20040 and ATIshikawa_4G36410 and ATIshikawa_5G62350 and AtCg00510 and AtCg00630 and AtCg01060

659. photosystem I (PSI_h_EXP_172), EC 1.97.1.12
   Oxidized ferredoxin + Photon + Reduced plastocyanin + 0.0101866 prot_G00054 + 0.0133628 prot_G00063 + 0.0144818 prot_G00197 + 0.00779213 prot_G00226 + 0.00905254 prot_G00259 + 0.00908125 prot_G00364 + 0.0110078 prot_G00452 + 0.00885587 prot_G01035 + 0.0137037 prot_G01172 + 0.0110085 prot_G01453 + 0.0496691 prot_G01590 + 0.0374993 prot_G01682 + 0.00296727 prot_P56768 + 0.00359532 prot_P56769 + 0.00648722 prot_P62090 -> Reduced ferredoxin + Oxidized plastocyanin  (chloroplast)
   Genes: ATIshikawa_CG10660 and ATIshikawa_CG11060 and ATIshikawa_1G12090 and ATIshikawa_1G17260 and ATIshikawa_1G37180 and ATIshikawa_1G38110 and ATIshikawa_1G47890 and ATIshikawa_1G51060 and ATIshikawa_2G45920 and ATIshikawa_4G20040 and ATIshikawa_4G36410 and ATIshikawa_5G62350 and AtCg00510 and AtCg00630 and AtCg01060

660. photosystem I (PSI_h_EXP_173), EC 1.97.1.12
   Oxidized ferredoxin + Photon + Reduced plastocyanin + 0.0101866 prot_G00054 + 0.0133628 prot_G00063 + 0.0144818 prot_G00197 + 0.00779213 prot_G00226 + 0.00905254 prot_G00259 + 0.00908125 prot_G00364 + 0.0110078 prot_G00452 + 0.00885587 prot_G01035 + 0.0137037 prot_G01172 + 0.0110085 prot_G01453 + 0.0496691 prot_G01585 + 0.0500043 prot_G01637 + 0.00296727 prot_P56768 + 0.00359532 prot_P56769 + 0.00648722 prot_P62090 -> Reduced ferredoxin + Oxidized plastocyanin  (chloroplast)
   Genes: ATIshikawa_CG10810 and ATIshikawa_CG10820 and ATIshikawa_1G12090 and ATIshikawa_1G17260 and ATIshikawa_1G37180 and ATIshikawa_1G38110 and ATIshikawa_1G47890 and ATIshikawa_1G51060 and ATIshikawa_2G45920 and ATIshikawa_4G20040 and ATIshikawa_4G36410 and ATIshikawa_5G62350 and AtCg00510 and AtCg00630 and AtCg01060